Fatty acid synthesis in Bacillus subtilis subsp. subtilis str. 168
Subsystem of al1.chip14-batch10.240401_constrained (YahyaFarooqi/AntiGEM), a genome-scale metabolic model of Bacillus subtilis subsp. subtilis str. 168. It holds 7 reactions and 9 genes.
The model file names no subsystems; reactions are grouped by the subsystem or pathway that their identifiers have in BiGG, VMH, KEGG or MetaCyc, so a group may be only a fragment of its pathway.

- 14 H+ + Isobutyryl-CoA + 5 Malonyl CoA + 10 Nicotinamide adenine dinucleotide phosphate - reduced -> 5 CO2 + 6 Coenzyme A + Fatty acid (Iso-C14:0) + 4 H2O + 10 Nicotinamide adenine dinucleotide phosphate in the cytosol. B-ketoacyl synthetase (Iso-C14:0) (EC 2.3.1.41), encoded by (fabD and fabF and fabG and fabHA and fabI and ycsD) or (fabD and fabF and fabG and fabHB and fabL and fabZ). MetaNetX MNXR100907.
- Acetyl-CoA + 23 H+ + 8 Malonyl CoA + 16 Nicotinamide adenine dinucleotide phosphate - reduced -> 8 CO2 + 9 Coenzyme A + 7 H2O + 16 Nicotinamide adenine dinucleotide phosphate + Octadecanoate (n-C18:0) in the cytosol. B-ketoacyl synthetase (octadecanoate) (EC 2.3.1.41), encoded by (fabD and fabF and fabG and fabHA and fabI and ycsD) or (fabD and fabF and fabG and fabHB and fabL and fabZ). MetaNetX MNXR100911.
- 14 H+ + Isovaleryl-CoA + 5 Malonyl CoA + 10 Nicotinamide adenine dinucleotide phosphate - reduced -> 5 CO2 + 6 Coenzyme A + Fatty acid (Iso-C15:0) + 4 H2O + 10 Nicotinamide adenine dinucleotide phosphate in the cytosol. B-ketoacyl synthetase (Iso-C15:0) (EC 2.3.1.41), encoded by (fabD and fabF and fabG and fabHB and fabL and fabZ) or (fabD and fabF and fabG and fabHA and fabI and ycsD). MetaNetX MNXR100919.
- 2-Methylbutanoyl-CoA + 14 H+ + 5 Malonyl CoA + 10 Nicotinamide adenine dinucleotide phosphate - reduced -> 5 CO2 + 6 Coenzyme A + Fatty acid (Anteiso-C15:0) + 4 H2O + 10 Nicotinamide adenine dinucleotide phosphate in the cytosol. B-ketoacyl synthetase (Anteiso-C15:0) (EC 2.3.1.41), encoded by (fabD and fabF and fabG and fabHA and fabI and ycsD) or (fabD and fabF and fabG and fabHB and fabL and fabZ). MetaNetX MNXR100920.
- 17 H+ + Isobutyryl-CoA + 6 Malonyl CoA + 12 Nicotinamide adenine dinucleotide phosphate - reduced -> 6 CO2 + 7 Coenzyme A + Fatty acid (iso-C16:0) + 5 H2O + 12 Nicotinamide adenine dinucleotide phosphate in the cytosol. B-ketoacyl synthetase (Iso-C16:0) (EC 2.3.1.41), encoded by (fabD and fabF and fabG and fabHA and fabI and ycsD) or (fabD and fabF and fabG and fabHB and fabL and fabZ). MetaNetX MNXR100922.
- 17 H+ + Isovaleryl-CoA + 6 Malonyl CoA + 12 Nicotinamide adenine dinucleotide phosphate - reduced -> 6 CO2 + 7 Coenzyme A + Fatty acid (Iso-C17:0) + 5 H2O + 12 Nicotinamide adenine dinucleotide phosphate in the cytosol. B-ketoacyl synthetase (Iso-C17:0) (EC 2.3.1.41), encoded by (fabD and fabF and fabG and fabHA and fabI and ycsD) or (fabD and fabF and fabG and fabHB and fabL and fabZ). MetaNetX MNXR100909.
- 2-Methylbutanoyl-CoA + 17 H+ + 6 Malonyl CoA + 12 Nicotinamide adenine dinucleotide phosphate - reduced -> 6 CO2 + 7 Coenzyme A + Fatty acid (Anteiso-C17:0) + 5 H2O + 12 Nicotinamide adenine dinucleotide phosphate in the cytosol. B-ketoacyl synthetase (Anteiso-C17:0) (EC 2.3.1.41), encoded by (fabD and fabF and fabG and fabI and ycsD) or (fabD and fabF and fabG and fabHB and fabL and fabZ). MetaNetX MNXR100910.